Methane metabolism - Sphingobium fuliginis ATCC 27551
KEGG pathway sufl00680
Organism: Sphingobium fuliginis ATCC 27551 (Prokaryotes > Bacteria > Alphaproteobacteria > Sphingobium)
Derived from the reference map by orthology, which does not show that the pathway is active here.
Only part of this genome's gene assignments is listed here.
Class: Metabolism > Energy metabolism

Methane is metabolized principally by methanotrophs and methanogens in the global carbon cycle. Methanotrophs consume methane as the only source of carbon, while methanogens produce methane as a metabolic byproduct. Methylotrophs, which are microorganisms that can obtain energy for growth by oxidizing one-carbon compounds, such as methanol and methane, are situated between methanotrophs and methanogens. Methanogens can obtain energy for growth by converting a limited number of substrates to methane under anaerobic conditions. Three types of methanogenic pathways are known: CO2 to methane, methanol to methane, and acetate to methane. Methanogens use 2-mercaptoethanesulfonate (CoM; coenzyme M) as the terminal methyl carrier in methanogenesis and have four enzymes for CoM biosynthesis. Coenzyme B-Coenzyme M heterodisulfide reductase (Hdr), requiring for the final reaction steps of methanogenic pathway, is divided into two types: cytoplasmic HdrABC in most methanogens and membrane-bound HdrED in Methanosarcina species. In methanotrophs and methyltrophs methane is oxidized to form formaldehyde, which is at the diverging point for further oxidation to CO2 for energy source and assimilation for biosynthesis. There are three pathways that convert formaldehyde to C2 or C3 compounds: serine pathway, ribulose monophosphate pathway, and xylulose monophosphate pathway. The first two pathways are found in prokaryotes and the third is found in yeast. As a special case of methylotrophs, various amines can be used as carbon sources in trimethylamine metabolism.

F420 biosynthesis, archaea (module M00378, partly present):
1. 5-Amino-6-(1-D-ribitylamino)uracil => 5-Amino-5-(4-hydroxybenzyl)-6-(D-ribitylimino)-5,6-dihydrouracil. 5-Amino-6-(1-D-ribitylamino)uracil + L-Tyrosine + S-Adenosyl-L-methionine <=> 5-Amino-5-(4-hydroxybenzyl)-6-(D-ribitylimino)-5,6-dihydrouracil + Iminoglycine + L-Methionine + 5'-Deoxyadenosine (R12161, EC 2.5.1.147). Catalysed by FO synthase: cofH (FIL70_06835).
2. 5-Amino-5-(4-hydroxybenzyl)-6-(D-ribitylimino)-5,6-dihydrouracil => 7,8-Didemethyl-8-hydroxy-5-deazariboflavin. 5-Amino-5-(4-hydroxybenzyl)-6-(D-ribitylimino)-5,6-dihydrouracil + S-Adenosyl-L-methionine <=> 7,8-Didemethyl-8-hydroxy-5-deazariboflavin + Ammonia + L-Methionine + 5'-Deoxyadenosine (R12162, EC 4.3.1.32). Catalysed by FO synthase: cofH.
3. New starting compound: (2S)-2-Phospholactate => (2S)-Lactyl-2-diphospho-5'-guanosine. (2S)-2-Phospholactate + GTP <=> (2S)-Lactyl-2-diphospho-5'-guanosine + Diphosphate (R09397, EC 2.7.7.68). Catalysed by 2-phospho-L-lactate/phosphoenolpyruvate guanylyltransferase: cofC (FIL70_11575), cofC (FIL70_15535).
4. (2S)-Lactyl-2-diphospho-5'-guanosine + 7,8-Didemethyl-8-hydroxy-5-deazariboflavin => Coenzyme F420-0. 7,8-Didemethyl-8-hydroxy-5-deazariboflavin + (2S)-Lactyl-2-diphospho-5'-guanosine <=> Coenzyme F420-0 + GMP (R09398, EC 2.7.8.28). Catalysed by LPPG:FO 2-phospho-L-lactate transferase: FIL70_15530.
5. Coenzyme F420-0 => Coenzyme F420-1. Coenzyme F420-0 + GTP + L-Glutamate <=> Coenzyme F420-1 + GDP + Orthophosphate (R09399, EC 6.3.2.31). Catalysed by coenzyme F420-0:L-glutamate ligase / coenzyme F420-1:gamma-L-glutamate ligase: cofE (FIL70_15525).
6. Coenzyme F420-1 => Coenzyme F420. Coenzyme F420-1 + GTP + L-Glutamate <=> Coenzyme F420 + GDP + Orthophosphate (R09400, EC 6.3.2.34). Catalysed by coenzyme F420-0:L-glutamate ligase / coenzyme F420-1:gamma-L-glutamate ligase: cofE.

Serine biosynthesis, glycerate-3P => serine (module M00020, partly present):
1. 3-Phospho-D-glycerate => 3-Phosphonooxypyruvate. 3-Phospho-D-glycerate + NAD+ <=> 3-Phosphonooxypyruvate + NADH + H+ (R01513, EC 1.1.1.95). Catalysed by D-3-phosphoglycerate dehydrogenase / 2-oxoglutarate reductase: FIL70_16605.
2. 3-Phosphonooxypyruvate => O-Phospho-L-serine. O-Phospho-L-serine + 2-Oxoglutarate <=> 3-Phosphonooxypyruvate + L-Glutamate (R04173, EC 2.6.1.52). Catalysed by phosphoserine aminotransferase: FIL70_16600.
3. O-Phospho-L-serine => L-Serine. Reaction R00582.

Further reactions:
  2-Phospho-D-glycerate <=> Phosphoenolpyruvate. 2-Phospho-D-glycerate <=> Phosphoenolpyruvate + H2O (R00658, EC 4.2.1.11). Catalysed by enolase 1/2/3: FIL70_05140.
  Oxaloacetate => (S)-Malate. (S)-Malate + NAD+ <=> Oxaloacetate + NADH + H+ (R00342, EC 1.1.1.37). Catalysed by malate dehydrogenase: mdh (FIL70_01375).
  Acetate <=> Acetyl phosphate. ATP + Acetate <=> ADP + Acetyl phosphate (R00315, EC 2.7.2.1). Catalysed by acetate kinase: FIL70_04275.
  Acetyl phosphate <=> Acetyl-CoA. Acetyl-CoA + Orthophosphate <=> CoA + Acetyl phosphate (R00230, EC 2.3.1.8). Catalysed by phosphate acetyltransferase: FIL70_04280.
  Acetate <=> Acetyl-CoA. ATP + Acetate + CoA <=> AMP + Diphosphate + Acetyl-CoA (R00235, EC 6.2.1.1). Catalysed by acetyl-CoA synthetase: acs (FIL70_14645), acs (FIL70_19220).
  (2R)-3-Sulfolactate => 3-Sulfopyruvate. (2R)-3-Sulfolactate + NAD+ <=> 3-Sulfopyruvate + NADH + H+ (R07136, EC 1.1.1.37). Catalysed by malate dehydrogenase: mdh.
  Glycerone phosphate <=> D-Fructose 1,6-bisphosphate. D-Fructose 1,6-bisphosphate <=> Glycerone phosphate + D-Glyceraldehyde 3-phosphate (R01068, EC 4.1.2.13). Catalysed by fructose-bisphosphate aldolase, class I: FIL70_09795.
  D-Fructose 1,6-bisphosphate => D-Fructose 6-phosphate. D-Fructose 1,6-bisphosphate + H2O <=> D-Fructose 6-phosphate + Orthophosphate (R00762, EC 3.1.3.11). Catalysed by fructose-1,6-bisphosphatase I: FIL70_10540; fructose-1,6-bisphosphatase II / sedoheptulose-1,7-bisphosphatase: glpX (FIL70_18160).
  2-Phospho-D-glycerate <=> 3-Phospho-D-glycerate (R01518, EC 5.4.2.11). Catalysed by 2,3-bisphosphoglycerate-dependent phosphoglycerate mutase: gpmA (FIL70_09435).
  Phosphoenolpyruvate => Enolpyruvoyl-2-diphospho-5'-guanosine. Phosphoenolpyruvate + GTP <=> Enolpyruvoyl-2-diphospho-5'-guanosine + Diphosphate (R12646, EC 2.7.7.105). Catalysed by 2-phospho-L-lactate/phosphoenolpyruvate guanylyltransferase: cofC.
  Enolpyruvoyl-2-diphospho-5'-guanosine + 7,8-Didemethyl-8-hydroxy-5-deazariboflavin => Dehydro coenzyme F420-0. Enolpyruvoyl-2-diphospho-5'-guanosine + 7,8-Didemethyl-8-hydroxy-5-deazariboflavin <=> GMP + Dehydro coenzyme F420-0 (R12648, EC 2.7.8.28). Catalysed by LPPG:FO 2-phospho-L-lactate transferase: FIL70_15530.
  Coenzyme F420 => Coenzyme F420-3. ATP + Coenzyme F420 + L-Glutamate <=> ADP + Coenzyme F420-3 + Orthophosphate (R09401, EC 6.3.2.32). Catalysed by gamma-F420-2:alpha-L-glutamate ligase: FIL70_03915.
  S-(Hydroxymethyl)glutathione => S-Formylglutathione. S-(Hydroxymethyl)glutathione + NAD+ <=> S-Formylglutathione + NADH + H+ (R06983, EC 1.1.1.284). Catalysed by S-(hydroxymethyl)glutathione dehydrogenase / alcohol dehydrogenase: FIL70_22330.
  S-Formylglutathione => Formate. S-Formylglutathione + H2O <=> Formate + Glutathione (R00527, EC 3.1.2.12). Catalysed by S-formylglutathione hydrolase: fghA (FIL70_22325).
